One subsystem of AGORA2 Acinetobacter baumannii AB 2007 16 27 01, a genome-scale metabolic model of Acinetobacter baumannii AB 2007 16 27 01, version 2.01: 15 reactions and 7 genes.

1. 8-amino-7-oxononanoate synthase, EC 2.3.1.47
   L-alanine + proton + Pimeloyl-CoA <-> 8-Amino-7-oxononanoate + Carbon dioxide + Coenzyme A  (cytosol)

2. adenosylmethionine-8-amino-7-oxononanoate transaminase, EC 2.6.1.62
   8-Amino-7-oxononanoate + S-Adenosyl-L-methionine <-> S-Adenosyl-4-methylthio-2-oxobutanoate + 7,8-Diaminononanoate  (cytosol)
   Genes: 1221254.3.2357.peg

3. dethiobiotin synthase, EC 6.3.3.3
   ATP + Carbon dioxide + 7,8-Diaminononanoate -> ADP + Dethiobiotin + 3 proton + hydrogenphosphate  (cytosol)
   Genes: 1221254.3.2360.peg

4. Biotin synthase, EC 2.8.1.6
   S-Adenosyl-L-methionine + Dethiobiotin + Sulfur -> Biotin + 5-Deoxyadenosine + proton + L-methionine  (cytosol)
   Genes: 1221254.3.308.peg

5. biotin-carboxyl-carrier-protein:carbon-dioxide ligase (ADP-forming)
   Holocarboxylase (biotin covalent bound to Lys residue of apoC) + ATP + Bicarbonate -> ADP + Carboxybiotin-carboxyl-carrier protein + proton + hydrogenphosphate  (cytosol)
   Genes: (B750_RS0107995 or B750_RS0108970) and unknown genes and (B750_RS0107990 or B750_RS0108970)

6. Malonyl-CoA methyltransferase BioC, EC 2.1.1.197
   S-Adenosyl-L-methionine + Malonyl-CoA -> S-Adenosyl-L-homocysteine + Malonyl-CoA methyl ester  (cytosol)

7. Malonyl-CoA condensation catalyzed by FabH
   proton + Malonyl-[acyl-carrier protein] + Malonyl-CoA methyl ester -> 3-ketoglutaryl-ACP methyl ester + Carbon dioxide + Coenzyme A  (cytosol)

8. 3-ketoacyl-ACP-reductase (FabG)
   3-ketoglutaryl-ACP methyl ester + proton + Nicotinamide adenine dinucleotide phosphate - reduced -> 3-hydroxyglutaryl-ACP methyl ester + Nicotinamide adenine dinucleotide phosphate  (cytosol)

9. 3-hydroxyacyl-ACP-dehydratase (FabZ)
   3-hydroxyglutaryl-ACP methyl ester -> Enoylglutaryl-ACP methyl ester + Water  (cytosol)

10. Enoyl-ACP-reductase (FabI)
   Enoylglutaryl-ACP methyl ester + proton + Nicotinamide adenine dinucleotide phosphate - reduced -> Glutaryl-ACP methyl ester + Nicotinamide adenine dinucleotide phosphate  (cytosol)

11. Glutaryl-ACP condensation catalyzed by FabB or FabF
   Glutaryl-ACP methyl ester + proton + Malonyl-[acyl-carrier protein] -> 3-ketopimeloyl-ACP methyl ester + acyl carrier protein + Carbon dioxide  (cytosol)

12. 3-ketoacyl-ACP-reductase (FabG)
   3-ketopimeloyl-ACP methyl ester + proton + Nicotinamide adenine dinucleotide phosphate - reduced -> 3-hydroxypimeloyl-ACP methyl ester + Nicotinamide adenine dinucleotide phosphate  (cytosol)

13. 3-hydroxyacyl-ACP-dehydratase (FabZ)
   3-hydroxypimeloyl-ACP methyl ester -> Enoylpimeloyl-ACP methyl ester + Water  (cytosol)

14. Enoyl-ACP-reductase (FabI)
   Enoylpimeloyl-ACP methyl ester + proton + Nicotinamide adenine dinucleotide phosphate - reduced -> Nicotinamide adenine dinucleotide phosphate + Pimeloyl-ACP methyl ester  (cytosol)

15. Cleavage of ester from pimeloyl-ACP methyl ester (BioH), EC 3.1.1.85
   Water + Pimeloyl-ACP methyl ester -> proton + methanol + Pimeloyl-ACP  (cytosol)
   Genes: 1221254.3.2356_6.peg

Subsystem: Biotin metabolism